Arginine and Proline Metabolism in Peptostreptococcus stomatis DSM 17678
Subsystem of Peptostreptococcus_stomatis_DSM_17678 (opencobra/cobratoolbox), a genome-scale metabolic model of Peptostreptococcus stomatis DSM 17678. It holds 12 reactions and 13 genes.

reaction | equation | compartment | EC | gene rule | PMID
1P4H2CBXLAH: 1-Pyrroline-4-hydroxy-2-carboxylate aminohydrolase (decyclizing) | H2O + H+ + 1-Pyrroline-4-hydroxy-2-carboxylate <=> Ammonium + 2,5-Dioxopentanoate | cytosol | - | g.2602.peg.86 | -
ACOCT: N-acetylornithine carbamoyltransferase | Carbamoyl phosphate + N(2)-acetyl-L-ornithine => phosphate + N-Acetyl-L-citrulline | cytosol | - | g.2602.peg.295 | -
ARGDC: arginine decarboxylase | H+ + L-argininium(1+) => CO2 + agmatinium(2+) | cytosol | 4.1.1.19 | g.2602.peg.1172 | -
EHGLAT: L-erythro-4-Hydroxyglutamate:2-oxoglutarate aminotransferase | 2-Oxoglutarate + erythro-4-hydroxy-L-glutamate(1-) => L-glutamate(1-) + 4-hydroxy-2-oxoglutarate(2-) | cytosol | 2.6.1.23 | g.2602.peg.342 or g.2602.peg.76 or g.2602.peg.554 or g.2602.peg.1768 or g.2602.peg.1529 | -
GGGABADr: gamma-glutamyl-gamma aminobutyric acid dehydrogenase | H2O + NADP+ + gamma-glutamyl-gamma-butyraldehyde <=> 2 H+ + NADPH + gamma-glutamyl-gamma aminobutyric acid | cytosol | 1.2.1.- | g.2602.peg.697 or g.2602.peg.1723 | -
GGGABARr: Gamma-glutamyl-gamma aminobutyric acid dehydrogenase, NAD | H2O + NAD+ + gamma-glutamyl-gamma-butyraldehyde <=> 2 H+ + NADH + gamma-glutamyl-gamma aminobutyric acid | cytosol | - | g.2602.peg.1723 or g.2602.peg.697 | -
MTAN: methylthioadenosine nucleosidase | H2O + 5-Methylthioadenosine => Adenine + 5-Methylthio-D-ribose | cytosol | 3.2.2.16, 3.2.2.9 | g.2602.peg.1328 and g.2602.peg.1328 | -
P5CRyr: L-ProlineNADP+ 5-oxidoreductase | NADP+ + L-proline <=> 2 H+ + NADPH + 1-Pyrroline-5-carboxylate | cytosol | - | 596315.3.peg.288 | -
PRO1x: L-ProlineNAD+ 5-oxidoreductase | NAD+ + L-proline => 2 H+ + NADH + 1-Pyrroline-5-carboxylate | cytosol | 1.5.1.2, 1.5.99.8 | g.2602.peg.1502 | -
HYPSUCORNS: putative succinylornthine synthesis (hypothetical reaction) | Succinate + Ornithine => H2O + N2-Succinyl-L-ornithine | cytosol | - | - | -
SUCORNTC: N-succinyl-L-ornithine transcarbamylase | Carbamoyl phosphate + N2-Succinyl-L-ornithine => phosphate + N-succinyl-L-citrulline | cytosol | - | - | -
SUCCITRDSs: N-succinyl-L-citrulline desuccinylase (spontaneous) | H2O + N-succinyl-L-citrulline => H+ + L-citrulline + Succinate | cytosol | - | - | -

Genes: g.2602.peg.86, g.2602.peg.295, g.2602.peg.1172, g.2602.peg.342, g.2602.peg.76, g.2602.peg.554, g.2602.peg.1768, g.2602.peg.1529, g.2602.peg.697, g.2602.peg.1723, g.2602.peg.1328, 596315.3.peg.288, g.2602.peg.1502